# Cardiolipin Biosynthesis CL(18:1(11Z)/16:0/18:1(11Z)/18:1(9Z)) (SMP0069878, PW070892)

Organism: Mus musculus
Category: Metabolite Pathway / Metabolic
Propagated by homology from SMP0028420

## Description
Cardiolipin (CL) is an important component of the inner mitochondrial membrane where it constitutes about 20% of the total lipid composition. It is essential for the optimal function of numerous enzymes that are involved in mitochondrial energy metabolism (Wikipedia). Cardiolipin biosynthesis occurs mainly in the mitochondria, but there also exists an alternative synthesis route for CDP-diacylglycerol that takes place in the endoplasmic reticulum. This second route may supplement this pathway. All membrane-localized enzymes are coloured dark green in the image. First, dihydroxyacetone phosphate (or glycerone phosphate) from glycolysis is used by the cytosolic enzyme glycerol-3-phosphate dehydrogenase [NAD(+)] to synthesize sn-glycerol 3-phosphate. Second, the mitochondrial outer membrane enzyme glycerol-3-phosphate acyltransferase esterifies an acyl-group to the sn-1 position of sn-glycerol 3-phosphate to form 1-acyl-sn-glycerol 3-phosphate (lysophosphatidic acid or LPA). Third, the enzyme 1-acyl-sn-glycerol-3-phosphate acyltransferase converts LPA into phosphatidic acid (PA or 1,2-diacyl-sn-glycerol 3-phosphate) by esterifying an acyl-group to the sn-2 position of the glycerol backbone. PA is then transferred to the inner mitochondrial membrane to continue cardiolipin synthesis. Fourth, magnesium-dependent phosphatidate cytidylyltransferase catalyzes the conversion of PA into CDP-diacylglycerol. Fifth, CDP-diacylglycerol--glycerol-3-phosphate 3-phosphatidyltransferase synthesizes phosphatidylglycerophosphate (PGP). Sixth, phosphatidylglycerophosphatase and protein-tyrosine phosphatase dephosphorylates PGP to form phosphatidylglycerol (PG). Last, cardiolipin synthase catalyzes the synthesis of cardiolipin by transferring a phosphatidyl group from a second CDP-diacylglycerol to PG. It requires a divalent metal cation cofactor.

## Proteins
Glycerol-3-phosphate acyltransferase 1, mitochondrial (Gpam, Q61586); Phosphatidylglycerophosphatase and protein-tyrosine phosphatase 1 (Ptpmt1, Q66GT5); CDP-diacylglycerol--glycerol-3-phosphate 3-phosphatidyltransferase, mitochondrial (Pgs1, Q8BHF7); Phosphatidate cytidylyltransferase 2 (Cds2, Q99L43); 1-acyl-sn-glycerol-3-phosphate acyltransferase epsilon (Agpat5, Q9D1E8); Cardiolipin synthase (CMP-forming) (Crls1, Q80ZM8); Glycerol-3-phosphate dehydrogenase [NAD(+)], cytoplasmic (Gpd1, P13707)

## Metabolites
CDP-DG(18:1(11Z)/16:0); CDP-DG(18:1(11Z)/18:1(9Z)); CL(18:1(11Z)/16:0/18:1(11Z)/18:1(9Z)); Coenzyme A; Cytidine monophosphate; Cytidine triphosphate; Dihydroxyacetone phosphate; Glycerol 3-phosphate; Hydrogen Ion; LPA(18:1(11Z)/0:0); NAD; NADH; PA(18:1(11Z)/16:0); PG(18:1(11Z)/16:0); PGP(18:1(11Z)/16:0); Palmityl-CoA; Phosphate; Pyrophosphate; Water; cis-Vaccenoyl-CoA

## Reactions
1. NADH + Dihydroxyacetone phosphate + Hydrogen Ion => NAD + Glycerol 3-phosphate; enzyme: Glycerol-3-phosphate dehydrogenase [NAD(+)], cytoplasmic (Gpd1)
2. Glycerol 3-phosphate + cis-Vaccenoyl-CoA => Coenzyme A + LPA(18:1(11Z)/0:0); enzyme: Glycerol-3-phosphate acyltransferase 1, mitochondrial (Gpam)
3. Palmityl-CoA + LPA(18:1(11Z)/0:0) => Coenzyme A + PA(18:1(11Z)/16:0); enzyme: 1-acyl-sn-glycerol-3-phosphate acyltransferase epsilon (Agpat5)
4. Transport: PA(18:1(11Z)/16:0) [Mitochondrial Outer Membrane] => PA(18:1(11Z)/16:0) [Mitochondrial Inner Membrane]
5. Cytidine triphosphate + PA(18:1(11Z)/16:0) => CDP-DG(18:1(11Z)/16:0) + Pyrophosphate; enzyme: Phosphatidate cytidylyltransferase 2 (Cds2); EC 2.7.7.41
6. CDP-DG(18:1(11Z)/16:0) + Glycerol 3-phosphate => Cytidine monophosphate + PGP(18:1(11Z)/16:0); enzyme: CDP-diacylglycerol--glycerol-3-phosphate 3-phosphatidyltransferase, mitochondrial (Pgs1); EC 2.7.8.5
7. Water + PGP(18:1(11Z)/16:0) => PG(18:1(11Z)/16:0) + Phosphate; enzyme: Phosphatidylglycerophosphatase and protein-tyrosine phosphatase 1 (Ptpmt1)
8. PG(18:1(11Z)/16:0) + CDP-DG(18:1(11Z)/18:1(9Z)) => Cytidine monophosphate + CL(18:1(11Z)/16:0/18:1(11Z)/18:1(9Z)); enzyme: Cardiolipin synthase (CMP-forming) (Crls1)

## Linked pathways
Glycolysis via Dihydroxyacetone phosphate

## References
PMID 22409430